Path2Models BMID000000142783: Alanine, aspartate and glutamate metabolism
Organism: Listeria monocytogenes SLCC2755
27 reactions and 26 genes.
The model assigns no subsystems; reactions are grouped by the KEGG pathway of their KEGG reaction, so a group may be only a fragment of its pathway. Arrows are two-way because the pipeline did not curate directions.

- H2O + L-glutamine zwitterion + 5-phosphoribosyl diphosphate <=> diphosphate(3-) + 5-phosphonato-D-ribosylaminium(1-) + L-glutamate in the intracellular. 5-phosphoribosylamine:diphosphate phospho-alpha-D-ribosyltransferase (glutamate-amidating) (EC 2.4.2.14), encoded by LMOSLCC2755_1826.
- H2O + 2 ATP + L-glutamine zwitterion + bicarbonate <=> 2 H(+) + carbamoyl phosphate(2-) + 2 ADP + L-glutamate + phosphate in the intracellular. hydrogen-carbonate:L-glutamine amido-ligase (ADP-forming, carbamate-phosphorylating) (EC 6.3.5.5), encoded by LMOSLCC2755_1896 or LMOSLCC2755_1897.
- H(+) + N-carbamoyl-L-aspartate(2-) + phosphate <=> carbamoyl phosphate(2-) + L-aspartate(1-) in the intracellular. carbamoyl-phosphate:L-aspartate carbamoyltransferase (EC 2.1.3.2), encoded by LMOSLCC2755_1899.
- H(+) + IMP(2-) + L-aspartate(1-) + GTP <=> 2 H(+) + GDP(2-) + N(6)-(1,2-dicarboxylatoethyl)-AMP(4-) + phosphate in the intracellular. IMP:L-aspartate ligase (GDP-forming) (EC 6.3.4.4), encoded by LMOSLCC2755_0061.
- AMP + fumarate(2-) <=> N(6)-(1,2-dicarboxylatoethyl)-AMP(4-) in the intracellular. N6-(1,2-dicarboxyethyl)AMP AMP-lyase (fumarate-forming) (EC 4.3.2.2), encoded by LMOSLCC2755_1831.
- H2O + ATP + L-glutamine zwitterion + L-aspartate(1-) <=> H(+) + diphosphate(3-) + AMP + L-asparagine zwitterion + L-glutamate in the intracellular. L-aspartate:L-glutamine amido-ligase (AMP-forming) (EC 6.3.5.4), encoded by LMOSLCC2755_1675 or LMOSLCC2755_2000 or LMOSLCC2755_1791 or LMOSLCC2755_1792.
- NH4(+) + L-aspartate(1-) <=> L-asparagine zwitterion + H2O in the intracellular. L-Asparagine amidohydrolase (EC 3.5.1.1, 3.5.1.38, 3.5.5.4), encoded by LMOSLCC2755_2000 or LMOSLCC2755_1675.
- H(+) + diphosphate(3-) + AMP + L-asparagine zwitterion <=> NH4(+) + ATP + L-aspartate(1-) in the intracellular. L-aspartate:ammonia ligase (AMP-forming) (EC 6.3.1.1, 6.3.5.4), encoded by LMOSLCC2755_1675 or LMOSLCC2755_2000.
- H2O + dioxygen + L-aspartate(1-) <=> NH4(+) + hydrogen peroxide + oxaloacetate in the intracellular. L-Aspartic acid:oxygen oxidoreductase (deaminating) (EC 1.4.3.15, 1.4.3.16, 1.4.3.2), encoded by LMOSLCC2755_2076.
- H2O + L-alanine zwitterion + NAD(+) <=> H(+) + NADH(2-) + NH4(+) + pyruvate in the intracellular. L-Alanine:NAD+ oxidoreductase (deaminating) (EC 1.4.1.1), encoded by LMOSLCC2755_1587.
- 2 H(+) + NADH(2-) + succinate(2-) <=> 4-oxobutanoate + H2O + NAD(+) in the intracellular. Succinate-semialdehyde:NAD+ oxidoreductase (EC 1.2.1.16, 1.2.1.24), encoded by LMOSLCC2755_0914.
- H(+) + NADH(2-) + 2-oxoglutarate + L-glutamine zwitterion <=> NAD(+) + 2 L-glutamate in the intracellular. L-glutamate:NAD+ oxidoreductase (transaminating) (EC 1.4.1.14), encoded by LMOSLCC2755_1791 or LMOSLCC2755_1792 or LMOSLCC2755_0565 or LMOSLCC2755_1957 or LMOSLCC2755_1675.
- oxaloacetate + L-glutamate <=> 2-oxoglutarate + L-aspartate(1-) in the intracellular. L-Aspartate:2-oxoglutarate aminotransferase (EC 2.6.1.1), encoded by LMOSLCC2755_1957.
- H(+) + 2-oxoglutarate + L-glutamine zwitterion + NADPH <=> NADP(+) + 2 L-glutamate in the intracellular. L-Glutamate:NADP+ oxidoreductase (transaminating) (EC 1.4.1.13), encoded by LMOSLCC2755_1791 or LMOSLCC2755_1792 or LMOSLCC2755_0565 or LMOSLCC2755_1957 or LMOSLCC2755_1675.
- H2O + NADP(+) + L-glutamate <=> H(+) + NH4(+) + 2-oxoglutarate + NADPH in the intracellular. L-Glutamate:NADP+ oxidoreductase (deaminating) (EC 1.4.1.13, 1.4.1.2, 1.4.1.3, 1.4.1.4), encoded by LMOSLCC2755_0565 or LMOSLCC2755_1791 or LMOSLCC2755_1792 or LMOSLCC2755_1957.
- H2O + NAD(+) + L-glutamate <=> H(+) + NADH(2-) + NH4(+) + 2-oxoglutarate in the intracellular. L-glutamate:NAD+ oxidoreductase (deaminating) (EC 1.4.1.2, 1.4.1.3, 1.4.1.4), encoded by LMOSLCC2755_0565 or LMOSLCC2755_1791 or LMOSLCC2755_1792 or LMOSLCC2755_1957.
- pyruvate + L-glutamate <=> 2-oxoglutarate + L-alanine zwitterion in the intracellular. L-Alanine:2-oxoglutarate aminotransferase (EC 2.6.1.2), encoded by LMOSLCC2755_1587 or LMOSLCC2755_1957.
- pyruvate + glycine <=> L-alanine zwitterion + glyoxylate in the intracellular. L-Alanine:glyoxylate aminotransferase (EC 2.6.1.44), encoded by LMOSLCC2755_1587.
- pyruvate + L-aspartate(1-) <=> L-alanine zwitterion + oxaloacetate in the intracellular. L-alanine:oxaloacetate aminotransferase (EC 2.6.1.12), encoded by LMOSLCC2755_1587.
- H(+) + L-glutamine zwitterion + ADP + phosphate <=> NH4(+) + ATP + L-glutamate in the intracellular. L-Glutamate:ammonia ligase (ADP-forming) (EC 6.3.1.2), encoded by LMOSLCC2755_1302.
- H(+) + L-glutamate <=> CO(2) + 4-aminobutanoate in the intracellular. L-glutamate 1-carboxy-lyase (4-aminobutanoate-forming) (EC 4.1.1.15, 4.1.1.19), encoded by LMOSLCC2755_0452 or LMOSLCC2755_2368 or LMOSLCC2755_2437.
- 3 H(+) + carbamoyl phosphate(2-) + 2 ADP + phosphate <=> CO(2) + NH4(+) + H2O + 2 ATP in the intracellular. Carbon-dioxide:ammonia ligase (ADP-forming,carbamate-phosphorylating) (EC 6.3.4.16), encoded by LMOSLCC2755_0044.
- H2O + L-glutamine zwitterion <=> NH4(+) + L-glutamate in the intracellular. L-Glutamine amidohydrolase (EC 1.4.1.13, 1.4.7.1, 3.5.1.2, 3.5.1.38, 4.3.3.6, 6.3.5.4, 6.3.5.5), encoded by LMOSLCC2755_1302.
- L-glutamine zwitterion + beta-D-fructofuranose 6-phosphate(2-) <=> 2-ammonio-2-deoxy-D-glucopyranose 6-phosphate(1-) + L-glutamate in the intracellular. L-glutamine:D-fructose-6-phosphate isomerase (deaminating) (EC 2.6.1.16), encoded by LMOSLCC2755_0739 or LMOSLCC2755_0958 or LMOSLCC2755_2363 or LMOSLCC2755_2762.
- 2 H(+) + succinate(2-) + NADPH <=> 4-oxobutanoate + H2O + NADP(+) in the intracellular. Succinate-semialdehyde:NADP+ oxidoreductase (EC 1.2.1.16, 1.2.1.79), encoded by LMOSLCC2755_0914.
- H(+) + diphosphate(3-) + AMP + (N(omega)-L-arginino)succinate(1-) <=> L-citrulline zwitterion + ATP + L-aspartate(1-) in the intracellular. L-Citrulline:L-aspartate ligase (AMP-forming) (EC 6.3.4.5), encoded by LMOSLCC2755_2153.
- L-argininium(1+) + fumarate(2-) <=> (N(omega)-L-arginino)succinate(1-) in the intracellular. 2-(Nomega-L-arginino)succinate arginine-lyase (fumarate-forming) (EC 4.3.2.1), encoded by LMOSLCC2755_2154.

Genes: LMOSLCC2755_1826, LMOSLCC2755_1831, LMOSLCC2755_0061, LMOSLCC2755_1896, LMOSLCC2755_1897, LMOSLCC2755_1899, LMOSLCC2755_1675, LMOSLCC2755_2000, LMOSLCC2755_1791, LMOSLCC2755_1792, LMOSLCC2755_2076, LMOSLCC2755_1957, LMOSLCC2755_2153, LMOSLCC2755_2154, LMOSLCC2755_1587, LMOSLCC2755_0914, LMOSLCC2755_0565, LMOSLCC2755_0452, LMOSLCC2755_2368, LMOSLCC2755_2437, LMOSLCC2755_1302, LMOSLCC2755_0739, LMOSLCC2755_0958, LMOSLCC2755_2363, LMOSLCC2755_2762, LMOSLCC2755_0044